# Galactose metabolism - Mycobacterium tuberculosis variant africanum
KEGG pathway maf00052
Organism: Mycobacterium tuberculosis variant africanum (Prokaryotes > Bacteria > Actinomycetota > Mycobacterium)
The steps and any description are KEGG's general ones. This genome's genes are matched to them by orthology.
Class: Metabolism > Carbohydrate metabolism

UDP-Gal biosynthesis, Gal => UDP-Gal (module M00554, complete in this genome):
1. alpha-D-Galactose => alpha-D-Galactose 1-phosphate. ATP + alpha-D-Galactose <=> ADP + alpha-D-Galactose 1-phosphate (R01092, EC 2.7.1.6). Catalysed by galactokinase: galK (MAF_06270).
2. alpha-D-Galactose 1-phosphate <=> UDP-alpha-D-galactose. UDP-glucose + alpha-D-Galactose 1-phosphate <=> D-Glucose 1-phosphate + UDP-alpha-D-galactose (R00955, EC 2.7.7.12). Catalysed by UDPglucose--hexose-1-phosphate uridylyltransferase: galT (MAF_06260).

UDP-Galf biosynthesis, UDP-Glc => UDP-Galf (module M01004, complete in this genome):
1. UDP-glucose <=> UDP-alpha-D-galactose (R00291, EC 5.1.3.2). Catalysed by UDP-glucose 4-epimerase: galE2 (MAF_05080), galE1 (MAF_36410), MAF_34830.
2. UDP-alpha-D-galactose <=> UDP-alpha-D-galactofuranose (R00505, EC 5.4.99.9). Catalysed by UDP-galactopyranose mutase: glf (MAF_38240).

Further reactions:
- D-Tagatose 6-phosphate <=> D-Tagatose 1,6-bisphosphate. D-Tagatose 6-phosphate + ATP <=> D-Tagatose 1,6-bisphosphate + ADP (R03236, EC 2.7.1.11). Catalysed by 6-phosphofructokinase 2: pfkB (MAF_20440); ATP-dependent phosphofructokinase / diphosphate-dependent phosphofructokinase: pfkA (MAF_30160).
- D-Tagatose 6-phosphate <=> D-Tagatose 1,6-bisphosphate. CTP + D-Tagatose 6-phosphate <=> CDP + D-Tagatose 1,6-bisphosphate (R03237, EC 2.7.1.11). Catalysed by 6-phosphofructokinase 2: pfkB.
- D-Tagatose 6-phosphate <=> D-Tagatose 1,6-bisphosphate. UTP + D-Tagatose 6-phosphate <=> UDP + D-Tagatose 1,6-bisphosphate (R03238, EC 2.7.1.11). Catalysed by 6-phosphofructokinase 2: pfkB.
- D-Tagatose 6-phosphate <=> D-Tagatose 1,6-bisphosphate. ITP + D-Tagatose 6-phosphate <=> IDP + D-Tagatose 1,6-bisphosphate (R03239, EC 2.7.1.11). Catalysed by 6-phosphofructokinase 2: pfkB.
- alpha-D-Glucose <=> alpha-D-Glucose 6-phosphate. ATP + alpha-D-Glucose <=> ADP + alpha-D-Glucose 6-phosphate (R01786, EC 2.7.1.2). Catalysed by glucokinase: MAF_06590.
- Sucrose => D-Glucose + D-Fructose. Sucrose + H2O <=> D-Fructose + D-Glucose (R00801, EC 3.2.1.20). Catalysed by alpha-glucosidase: aglA (MAF_24880).
- D-Glucose 1-phosphate <=> UDP-glucose. UTP + D-Glucose 1-phosphate <=> Diphosphate + UDP-glucose (R00289, EC 2.7.7.9). Catalysed by UTP--glucose-1-phosphate uridylyltransferase: galU (MAF_10030).
- D-Glucose 1-phosphate <=> alpha-D-Glucose 6-phosphate (R00959, EC 5.4.2.2). Catalysed by phosphoglucomutase: pgmA (MAF_30750).

Modules complete in this genome:
- UDP-Gal biosynthesis, Gal => UDP-Gal (M00554)
- UDP-Galf biosynthesis, UDP-Glc => UDP-Galf (M01004)
